Organism: Homo sapiens
Category: Metabolic

## Description
A triglyceride (TG, triacylglycerol, TAG, or triacylglyceride) is an ester derived from glycerol and three fatty acids. Triglycerides are the main constituents of body fat in humans and other animals, as well as vegetable fat. They are also present in the blood to enable the bidirectional transference of adipose fat and blood glucose from the liver, and are a major component of human skin oils. (Wikipedia) De novo biosynthesis of triglycerides is also known as the phosphatidic acid pathway, and it is mainly associated with the liver and adipose tissue. All membrane-localized enzymes are coloured dark green in the image. First, dihydroxyacetone phosphate (or glycerone phosphate) from glycolysis is used by the cytosolic enzyme glycerol-3-phosphate dehydrogenase [NAD(+)] to synthesize sn-glycerol 3-phosphate. Second, the mitochondrial outer membrane enzyme glycerol-3-phosphate acyltransferase esterifies an acyl-group to the sn-1 position of sn-glycerol 3-phosphate to form 1-acyl-sn-glycerol 3-phosphate (lysophosphatidic acid or LPA). The next three steps are localized to the endoplasmic reticulum membrane. The enzyme 1-acyl-sn-glycerol-3-phosphate acyltransferase converts LPA into phosphatidic acid (1,2-diacyl-sn-glycerol 3-phosphate) by esterifying an acyl-group to the sn-2 position of the glycerol backbone. Next, magnesium-dependent phosphatidate phosphatase catalyzes the conversion of phosphatidic acid into diacylglycerol. Last, the enzyme diacylglycerol O-acyltransferase synthesizes triacylglycerol from diacylglycerol and a fatty acyl-CoA.

## Proteins
Glycerol-3-phosphate acyltransferase 1, mitochondrial (GPAM, Q9HCL2); Glycerol-3-phosphate dehydrogenase [NAD(+)], cytoplasmic (GPD1, P21695); 1-acyl-sn-glycerol-3-phosphate acyltransferase alpha (AGPAT1, Q99943); Diacylglycerol O-acyltransferase 1 (DGAT1, O75907); Phosphatidate phosphatase LPIN1 (LPIN1, Q14693)

## Metabolites
Anteisopentacosanoyl-CoA; Coenzyme A; DG(i-24:0/a-25:0/0:0); Dihydroxyacetone phosphate; Glycerol 3-phosphate; Heptadecanoyl-CoA; Hydrogen Ion; Isotetracosanoyl-CoA; LPA(i-24:0/0:0); NAD; NADH; PA(i-24:0/a-25:0); Phosphate; TG(i-24:0/a-25:0/17:0); Water

## Reactions and transport
1. NADH + Dihydroxyacetone phosphate + Hydrogen Ion => NAD + Glycerol 3-phosphate; enzyme: Glycerol-3-phosphate dehydrogenase [NAD(+)], cytoplasmic (GPD1)
2. Isotetracosanoyl-CoA + Glycerol 3-phosphate => Coenzyme A + LPA(i-24:0/0:0); enzyme: Glycerol-3-phosphate acyltransferase 1, mitochondrial (GPAM)
3. Anteisopentacosanoyl-CoA + LPA(i-24:0/0:0) => Coenzyme A + PA(i-24:0/a-25:0); enzyme: 1-acyl-sn-glycerol-3-phosphate acyltransferase alpha (AGPAT1)
4. PA(i-24:0/a-25:0) + Water => DG(i-24:0/a-25:0/0:0) + Phosphate; enzyme: Phosphatidate phosphatase LPIN1 (LPIN1)
5. Heptadecanoyl-CoA + DG(i-24:0/a-25:0/0:0) => TG(i-24:0/a-25:0/17:0) + Coenzyme A; enzyme: Diacylglycerol O-acyltransferase 1 (DGAT1)

## Linked pathways
Glycolysis via Dihydroxyacetone phosphate

## References
PMID 18238778, PMID 21873652, PMID 16214399, PMID 8944226, PMID 24549054, PMID 7772607, PMID 14702039, PMID 17974005

Pathway: De Novo Triacylglycerol Biosynthesis TG(i-24:0/a-25:0/17:0) (SMP0042949, PW043853)